model_3HP (SysBioChalmers/workshops): Tyrosine metabolism
Organism: Saccharomyces cerevisiae S288C
33 reactions and 19 genes.

1. mitochondrial alcohol dehydrogenase, EC 1.1.1.1
   acetaldehyde + H+ + NADH → ethanol + NAD  (mitochondrion)
   Genes: ADH4 or ADH3

2. aldehyde dehydrogenase (2-methylbutanol, NAD), EC 1.1.1.-, 1.1.1.1, 1.1.1.284
   2-methylbutanal + H+ + NADH → 2-methylbutanol + NAD  (cytoplasm)
   Genes: ADH5 or SFA1 or ADH1

3. aldehyde dehydrogenase (2-methylbutanol, NAD), EC 1.1.1.1
   2-methylbutanal + H+ + NADH → 2-methylbutanol + NAD  (mitochondrion)
   Genes: ADH4 or ADH3

4. aldehyde dehydrogenase (2-phenylethanol, NAD), EC 1.1.1.-, 1.1.1.1, 1.1.1.284
   H+ + NADH + phenylacetaldehyde → 2-phenylethanol + NAD  (cytoplasm)
   Genes: ADH5 or SFA1 or ADH1

5. aldehyde dehydrogenase (2-phenylethanol, NAD), EC 1.1.1.1
   H+ + NADH + phenylacetaldehyde → 2-phenylethanol + NAD  (mitochondrion)
   Genes: ADH4 or ADH3

6. aldehyde dehydrogenase (3-aminopropanal, NAD), EC 1.2.1.3
   3-aminopropanal + H2O + NAD → beta-alanine + 2 H+ + NADH  (cytoplasm)
   Genes: HFD1 or ALD3 or ALD2

7. aldehyde dehydrogenase (isoamyl alcohol, NAD), EC 1.1.1.-, 1.1.1.1, 1.1.1.284
   3-methylbutanal + H+ + NADH → isoamylol + NAD  (cytoplasm)
   Genes: ADH5 or SFA1 or ADH1

8. aldehyde dehydrogenase (isoamyl alcohol, NAD), EC 1.1.1.1
   3-methylbutanal + H+ + NADH → isoamylol + NAD  (mitochondrion)
   Genes: ADH4 or ADH3

9. aldehyde dehydrogenase (isobutyl alcohol, NAD), EC 1.1.1.-, 1.1.1.1, 1.1.1.284
   H+ + isobutyraldehyde + NADH → isobutanol + NAD  (cytoplasm)
   Genes: ADH5 or SFA1 or ADH1

10. aldehyde dehydrogenase (isobutyl alcohol, NAD), EC 1.1.1.1
   H+ + isobutyraldehyde + NADH → isobutanol + NAD  (mitochondrion)
   Genes: ADH4 or ADH3

11. aldehyde dehydrogenase (phenylacetaldehyde, NAD), EC 1.2.1.3
   H2O + NAD + phenylacetaldehyde → 2 H+ + NADH + phenylacetic acid  (cytoplasm)
   Genes: ALD3 or ALD2

12. aldehyde dehydrogenase (tryptophol, NAD), EC 1.1.1.-, 1.1.1.1, 1.1.1.284
   H+ + indol-3-ylacetaldehyde + NADH → NAD + tryptophol  (cytoplasm)
   Genes: ADH5 or SFA1 or ADH1

13. aldehyde dehydrogenase (tryptophol, NAD), EC 1.1.1.1
   H+ + indol-3-ylacetaldehyde + NADH → NAD + tryptophol  (mitochondrion)
   Genes: ADH4 or ADH3

14. formaldehyde dehydrogenase, EC 1.1.1.-, 1.1.1.1, 1.1.1.284
   formaldehyde + glutathione + NAD → H+ + NADH + S-formylglutathione  (cytoplasm)
   Genes: SFA1

15. succinate-semialdehyde dehydrogenase (NADP), EC 1.2.1.16
   H2O + NADP(+) + succinic semialdehyde → 2 H+ + NADPH + succinate  (cytoplasm)
   Genes: UGA2

16. 2-aminoadipate transaminase, EC 2.6.1.39, 2.6.1.57, 2.6.1.7
   2-oxoadipic acid + L-glutamate ⇌ 2-oxoglutarate + L-2-aminoadipate  (cytoplasm)
   Genes: YER152C or ARO8 or BNA3

17. aspartate transaminase, EC 2.6.1.1
   2-oxoglutarate + L-aspartate ⇌ L-glutamate + oxaloacetate  (cytoplasm)
   Genes: AAT2

18. histidinol-phosphate transaminase, EC 2.6.1.9
   3-(imidazol-4-yl)-2-oxopropyl dihydrogen phosphate + L-glutamate → 2-oxoglutarate + L-histidinol phosphate  (cytoplasm)
   Genes: HIS5

19. L-erythro-4-hydroxyglutamate:2-oxoglutarate aminotransferase, EC 2.6.1.1
   2-oxoglutarate + erythro-4-hydroxy-L-glutamic acid → 4-hydroxy-2-oxoglutarate + L-glutamate  (cytoplasm)
   Genes: AAT2

20. phenylalanine transaminase, EC 2.6.1.39, 2.6.1.57
   2-oxoglutarate + L-phenylalanine ⇌ keto-phenylpyruvate + L-glutamate  (cytoplasm)
   Genes: ARO8

21. phenylalanine transaminase, EC 2.6.1.57, 2.6.1.7
   L-phenylalanine + pyruvate ⇌ keto-phenylpyruvate + L-alanine  (cytoplasm)
   Genes: ARO9

22. tryptophan transaminase, EC 2.6.1.57, 2.6.1.7
   keto-phenylpyruvate + L-tryptophan → indole-3-pyruvate + L-phenylalanine  (cytoplasm)
   Genes: ARO9

23. tyrosine transaminase, EC 2.6.1.57, 2.6.1.7
   3-(4-hydroxyphenyl)pyruvate + L-alanine ⇌ L-tyrosine + pyruvate  (cytoplasm)
   Genes: ARO9

24. tyrosine transaminase, EC 2.6.1.39, 2.6.1.57
   3-(4-hydroxyphenyl)pyruvate + L-glutamate ⇌ 2-oxoglutarate + L-tyrosine  (cytoplasm)
   Genes: ARO8

25. tryptophan transaminase, EC 2.6.1.39, 2.6.1.57
   2-oxoglutarate + L-tryptophan → indole-3-pyruvate + L-glutamate  (cytoplasm)
   Genes: ARO8

26. alcohol dehydrogenase (ethanol to acetaldehyde), EC 1.1.1.1
   ethanol + NAD → acetaldehyde + H+ + NADH  (cytoplasm)
   Genes: ADH2

27. alcohol dehydrogenase, (acetaldehyde to ethanol), EC 1.1.1.1
   acetaldehyde + H+ + NADH → ethanol + NAD  (cytoplasm)
   Genes: ADH5 or ADH1

28. acetaldehyde dehydrogenase, EC 1.2.1.3
   acetaldehyde + H2O + NAD → acetate + H+ + NADH  (cytoplasm)
   Genes: HFD1 or ALD2 or ALD5 or ALD4

29. aspartate transaminase, EC 2.6.1.1
   L-glutamate + oxaloacetate → 2-oxoglutarate + L-aspartate  (mitochondrion)
   Genes: AAT1

30. L-erythro-4-hydroxyglutamate:2-oxoglutarate aminotransferase, EC 2.6.1.1
   2-oxoglutarate + erythro-4-hydroxy-L-glutamic acid → 4-hydroxy-2-oxoglutarate + L-glutamate  (mitochondrion)
   Genes: AAT1

31. aspartate transaminase, EC 2.6.1.1
   2-oxoglutarate + L-aspartate ⇌ L-glutamate + oxaloacetate  (peroxisome)
   Genes: AAT2

32. tyrosine transaminase, EC 2.6.1.1
   3-(4-hydroxyphenyl)pyruvate + L-glutamate → 2-oxoglutarate + L-tyrosine  (peroxisome)
   Genes: AAT2

33. L-erythro-4-hydroxyglutamate:2-oxoglutarate aminotransferase, EC 2.6.1.1
   2-oxoglutarate + erythro-4-hydroxy-L-glutamic acid → 4-hydroxy-2-oxoglutarate + L-glutamate  (peroxisome)
   Genes: AAT2

Genes: YER152C, ARO8, BNA3, ADH2, ADH4, ADH3, ADH5, SFA1, ADH1, HFD1, ALD3, ALD2, AAT2, AAT1, HIS5, UGA2, ALD5, ALD4, ARO9